One subsystem of blankName (SysBioChalmers/Yarrowia_Multifactor), a genome-scale metabolic model of Yarrowia lipolytica CLIB122: 4 reactions and 3 genes.

reaction | equation | compartment | EC | gene rule | PMID
2-oxoadipate dehydrogenase | NAD [mitochondrion] + 2-oxoadipic acid [mitochondrion] + CoA [mitochondrion] + 404.796 prot_Q6CDN6 [cytoplasm] => glutaryl-CoA [mitochondrion] + NADH [mitochondrion] + CO2 [mitochondrion] | several | - | YALI0B22550g | -
crotonyl-CoA hydratase | crotonoyl-CoA [mitochondrion] + H2O [mitochondrion] + 1.62349 prot_Q6C0L1 [cytoplasm] => (S)-3-hydroxybutanoyl-CoA [mitochondrion] | several | - | YALI0F23749g | -
crotonyl-CoA hydratase (reversible) | (S)-3-hydroxybutanoyl-CoA [mitochondrion] + 2.04165 prot_Q6C0L1 [cytoplasm] => crotonoyl-CoA [mitochondrion] + H2O [mitochondrion] | several | - | YALI0F23749g | -
(S)-3-Hydroxybutanoyl-CoA oxidoreductase | (S)-3-hydroxybutanoyl-CoA [mitochondrion] + NAD [mitochondrion] + 0.881552 prot_Q6CF43 [cytoplasm] => acetoacetyl-CoA [mitochondrion] + H+_p+1 [mitochondrion] + NADH [mitochondrion] | several | - | YALI0B10406g | -

Genes: YALI0B22550g, YALI0F23749g, YALI0B10406g

Subsystem: Lysine degradation